One subsystem of Klebsiella_oxytoca_Metacyc (JunGeng/Microbiota-D3), a genome-scale metabolic model of Klebsiella oxytoca: 4 reactions and 5 genes.

1. nicotinamidase;nicotinamide amidase, EC 3.5.1.19
   nicotinamide + H2O => ammonium + nicotinate  (system)
   Genes: WP_032749086.1 or WP_047724039.1

2. nicotinate phosphoribosyltransferase;nicotinate phosphoribosyl transferase, EC 6.3.4.21
   ATP + nicotinate + 5-phospho-alpha-D-ribose 1-diphosphate + H2O => ADP + beta-nicotinate D-ribonucleotide + diphosphate + phosphate  (system)
   Genes: WP_025107499.1

3. nicotinate mononucleotide adenylyltransferase;nicotinate-mononucleotide adenylyltransferase;nicotinamide mononucleotide adenylyltransferase;nicotinate nucleotide adenylyltransferase, EC 2.7.7.18
   ATP + beta-nicotinate D-ribonucleotide + H+ => nicotinate adenine dinucleotide + diphosphate  (system)
   Genes: WP_009651644.1

4. glutamine-dependent NAD(+) synthetase;glutamine-dependent NAD synthase;NAD synthetase (glutamine dependent);NAD+ synthetase, glutamine dependent, EC 6.3.5.1
   ATP + nicotinate adenine dinucleotide + L-glutamine + H2O => AMP + L-glutamate + NAD+ + diphosphate + H+  (system)
   Genes: WP_004850083.1

Subsystem: NAD salvage pathway V (PNC V cycle)